# Cardiolipin Biosynthesis CL(10:0/12:0/20:0/a-25:0) (SMP0176640)

Organism: Homo sapiens
Category: Metabolite Pathway / Metabolic

## Summary
Cardiolipin (CL) is an important component of the inner mitochondrial membrane where it constitutes about 20% of the total lipid composition. It is essential for the optimal function of numerous enzymes that are involved in mitochondrial energy metabolism (Wikipedia). Cardiolipin biosynthesis occurs mainly in the mitochondria, but there also exists an alternative synthesis route for CDP-diacylglycerol that takes place in the endoplasmic reticulum. This second route may supplement this pathway. All membrane-localized enzymes are coloured dark green in the image. First, dihydroxyacetone phosphate (or glycerone phosphate) from glycolysis is used by the cytosolic enzyme glycerol-3-phosphate dehydrogenase [NAD(+)] to synthesize sn-glycerol 3-phosphate. Second, the mitochondrial outer membrane enzyme glycerol-3-phosphate acyltransferase esterifies an acyl-group to the sn-1 position of sn-glycerol 3-phosphate to form 1-acyl-sn-glycerol 3-phosphate (lysophosphatidic acid or LPA). Third, the enzyme 1-acyl-sn-glycerol-3-phosphate acyltransferase converts LPA into phosphatidic acid (PA or 1,2-diacyl-sn-glycerol 3-phosphate) by esterifying an acyl-group to the sn-2 position of the glycerol backbone. PA is then transferred to the inner mitochondrial membrane to continue cardiolipin synthesis. Fourth, magnesium-dependent phosphatidate cytidylyltransferase catalyzes the conversion of PA into CDP-diacylglycerol. Fifth, CDP-diacylglycerol--glycerol-3-phosphate 3-phosphatidyltransferase synthesizes phosphatidylglycerophosphate (PGP). Sixth, phosphatidylglycerophosphatase and protein-tyrosine phosphatase dephosphorylates PGP to form phosphatidylglycerol (PG). Last, cardiolipin synthase catalyzes the synthesis of cardiolipin by transferring a phosphatidyl group from a second CDP-diacylglycerol to PG. It requires a divalent metal cation cofactor.

## References
PMID 16678169, PMID 21173190, PMID 22409430, PMID 18238778, PMID 16460752, PMID 24549054, PMID 7772607, PMID 14702039, PMID 17974005